Pathway: Metabolic pathways - Sphingorhabdus lacus (part 3 of 8)
KEGG pathway slaa01100
Organism: Sphingorhabdus lacus (Prokaryotes > Bacteria > Alphaproteobacteria > Sphingorhabdus)
Genes are placed on KEGG's reference pathway by orthology. The organism may not use every step.
Only part of this genome's gene assignments is listed here.

Coenzyme A biosynthesis, pantothenate => CoA (module M00120, complete in this genome)
(5) Dephospho-CoA <=> CoA. ATP + Dephospho-CoA <=> ADP + CoA (R00130, EC 2.7.1.24). Catalysed by dephospho-CoA kinase: EUU25_12690.

Molybdenum cofactor biosynthesis, GTP => molybdenum cofactor (module M00880, complete in this genome)
(1) GTP <=> (8S)-3',8-Cyclo-7,8-dihydroguanosine 5'-triphosphate. GTP + S-Adenosyl-L-methionine + Reduced acceptor <=> (8S)-3',8-Cyclo-7,8-dihydroguanosine 5'-triphosphate + 5'-Deoxyadenosine + L-Methionine + Acceptor (R09394, EC 4.1.99.22). Catalysed by GTP 3',8-cyclase: moaA (EUU25_05075), moaA (EUU25_09110).
(2) (8S)-3',8-Cyclo-7,8-dihydroguanosine 5'-triphosphate <=> Precursor Z. (8S)-3',8-Cyclo-7,8-dihydroguanosine 5'-triphosphate + H2O <=> Precursor Z + Diphosphate (R11372, EC 4.6.1.17). Catalysed by cyclic pyranopterin monophosphate synthase: moaC (EUU25_04215).
(3) Precursor Z <=> Molybdopterin. Precursor Z + 2 Thiocarboxy-[sulfur-carrier protein] <=> Molybdopterin + 2 Sulfur-carrier protein (R09395, EC 2.8.1.12). Catalysed by molybdopterin synthase catalytic subunit: EUU25_15770.
(4) Molybdopterin <=> Adenylated molybdopterin. ATP + Molybdopterin <=> Diphosphate + Adenylated molybdopterin (R09726, EC 2.7.7.75). Catalysed by molybdopterin adenylyltransferase: moaB (EUU25_04125), EUU25_09105.
(5) Adenylated molybdopterin <=> Molybdoenzyme molybdenum cofactor. Adenylated molybdopterin + Molybdate <=> Molybdoenzyme molybdenum cofactor + AMP + H2O (R09735, EC 2.10.1.1). Catalysed by molybdopterin molybdotransferase: EUU25_04220.

Adenine ribonucleotide biosynthesis, IMP => ADP,ATP (module M00049, complete in this genome)
(1) IMP <=> N6-(1,2-Dicarboxyethyl)-AMP. GTP + IMP + L-Aspartate <=> GDP + Orthophosphate + N6-(1,2-Dicarboxyethyl)-AMP (R01135, EC 6.3.4.4). Catalysed by adenylosuccinate synthase: EUU25_01725.
(2) N6-(1,2-Dicarboxyethyl)-AMP <=> AMP. N6-(1,2-Dicarboxyethyl)-AMP <=> Fumarate + AMP (R01083, EC 4.3.2.2). Catalysed by adenylosuccinate lyase: EUU25_03575.
(3) AMP <=> ADP. ATP + AMP <=> 2 ADP (R00127, EC 2.7.4.3). Catalysed by adenylate kinase: EUU25_14560.
(4) ADP <=> ATP. ATP + NDP <=> ADP + Nucleoside triphosphate (R00331, EC 2.7.4.6). Catalysed by nucleoside-diphosphate kinase: EUU25_05805.

Entner-Doudoroff pathway, glucose-6P => glyceraldehyde-3P + pyruvate (module M00008, complete in this genome)
(1) beta-D-Glucose 6-phosphate <=> D-Glucono-1,5-lactone 6-phosphate. Reaction R02736 (zwf), as in step 1 of module M00004.
(2) D-Glucono-1,5-lactone 6-phosphate <=> 6-Phospho-D-gluconate. Reaction R02035 (pgl), as in step 2 of module M00004.
(3) 6-Phospho-D-gluconate <=> 2-Dehydro-3-deoxy-6-phospho-D-gluconate. 6-Phospho-D-gluconate <=> 2-Dehydro-3-deoxy-6-phospho-D-gluconate + H2O (R02036, EC 4.2.1.12). Catalysed by phosphogluconate dehydratase: EUU25_02555.
(4) 2-Dehydro-3-deoxy-6-phospho-D-gluconate <=> D-Glyceraldehyde 3-phosphate + Pyruvate (R05605, EC 4.1.2.14). Catalysed by 2-dehydro-3-deoxyphosphogluconate aldolase / (4S)-4-hydroxy-2-oxoglutarate aldolase: eda (EUU25_02565).

Glycine cleavage system (module M00621, complete in this genome)
(1) Glycine + Lipoylprotein <=> [Protein]-S8-aminomethyldihydrolipoyllysine + CO2 (R03425, EC 1.4.4.2). Catalysed by glycine cleavage system P protein (glycine dehydrogenase) subunit 1: EUU25_06605; glycine cleavage system P protein (glycine dehydrogenase) subunit 2: EUU25_06600.
(2) [Protein]-S8-aminomethyldihydrolipoyllysine + Tetrahydrofolate <=> Dihydrolipoylprotein + 5,10-Methylenetetrahydrofolate + Ammonia (R04125, EC 2.1.2.10). Catalysed by glycine cleavage system T protein (aminomethyltransferase): gcvT (EUU25_06615).
(3) Dihydrolipoylprotein <=> Lipoylprotein. Dihydrolipoylprotein + NAD+ <=> Lipoylprotein + NADH + H+ (R03815, EC 1.8.1.4). Catalysed by dihydrolipoyl dehydrogenase: lpdA.
(4) From the substrate of step 2: Glycine + Tetrahydrofolate <=> Ammonia + 5,10-Methylenetetrahydrofolate. Glycine + Tetrahydrofolate + NAD+ <=> 5,10-Methylenetetrahydrofolate + Ammonia + CO2 + NADH + H+ (R01221, EC 1.4.1.27). Catalysed by glycine cleavage system P protein (glycine dehydrogenase) subunit 1: EUU25_06605; glycine cleavage system P protein (glycine dehydrogenase) subunit 2: EUU25_06600; dihydrolipoyl dehydrogenase: lpdA; glycine cleavage system T protein (aminomethyltransferase): gcvT; glycine cleavage system H protein: gcvH (EUU25_06610).

Galactose degradation, Leloir pathway, galactose => alpha-D-glucose-1P (module M00632, complete in this genome)
(1) D-Galactose <=> alpha-D-Galactose (R10619, EC 5.1.3.3). Catalysed by aldose 1-epimerase: EUU25_16400.
(2) alpha-D-Galactose <=> alpha-D-Galactose 1-phosphate. ATP + alpha-D-Galactose <=> ADP + alpha-D-Galactose 1-phosphate (R01092, EC 2.7.1.6). Catalysed by galactokinase: EUU25_14395.
(3) alpha-D-Galactose 1-phosphate + UDP-glucose <=> UDP-alpha-D-galactose + D-Glucose 1-phosphate. UDP-glucose + alpha-D-Galactose 1-phosphate <=> D-Glucose 1-phosphate + UDP-alpha-D-galactose (R00955, EC 2.7.7.12). Catalysed by UDPglucose--hexose-1-phosphate uridylyltransferase: EUU25_14400.
(4) UDP-alpha-D-galactose <=> UDP-glucose. UDP-glucose <=> UDP-alpha-D-galactose (R00291, EC 5.1.3.2). Catalysed by UDP-glucose 4-epimerase: galE (EUU25_07940).

Leucine biosynthesis, 2-oxoisovalerate => 2-oxoisocaproate (module M00432, complete in this genome)
(1) 3-Methyl-2-oxobutanoic acid + Acetyl-CoA <=> alpha-Isopropylmalate. alpha-Isopropylmalate + CoA <=> Acetyl-CoA + 3-Methyl-2-oxobutanoic acid + H2O (R01213, EC 2.3.3.13). Catalysed by 2-isopropylmalate synthase: leuA (EUU25_03405).
(2) alpha-Isopropylmalate => (2R,3S)-3-Isopropylmalate. alpha-Isopropylmalate <=> 2-Isopropylmaleate + H2O (R03968, EC 4.2.1.33). Catalysed by 3-isopropylmalate/(R)-2-methylmalate dehydratase large subunit: leuC (EUU25_00650), leuC (EUU25_11295); 3-isopropylmalate/(R)-2-methylmalate dehydratase small subunit: leuD (EUU25_00655), leuD (EUU25_11310). Then: (2R,3S)-3-Isopropylmalate <=> 2-Isopropylmaleate + H2O (R04001, EC 4.2.1.33). Catalysed by 3-isopropylmalate/(R)-2-methylmalate dehydratase large subunit: leuC; 3-isopropylmalate/(R)-2-methylmalate dehydratase small subunit: leuD.
(3) (2R,3S)-3-Isopropylmalate <=> 4-Methyl-2-oxopentanoate. (2R,3S)-3-Isopropylmalate + NAD+ <=> (2S)-2-Isopropyl-3-oxosuccinate + NADH + H+ (R04426, EC 1.1.1.85). Catalysed by 3-isopropylmalate dehydrogenase: EUU25_00475, leuB (EUU25_07130). Then: 4-Methyl-2-oxopentanoate + CO2 <=> (2S)-2-Isopropyl-3-oxosuccinate (R01652). Non-enzymatic.

Fatty acid biosynthesis, initiation (module M00082, complete in this genome)
(1) Acetyl-CoA <=> Malonyl-CoA. ATP + Acetyl-CoA + HCO3- <=> ADP + Orthophosphate + Malonyl-CoA (R00742, EC 6.4.1.2). Catalysed by acetyl-CoA carboxylase, biotin carboxylase subunit: accC (EUU25_15080); acetyl-CoA carboxylase carboxyl transferase subunit alpha: EUU25_07655; acetyl-CoA carboxylase carboxyl transferase subunit beta: EUU25_03535; acetyl-CoA carboxylase biotin carboxyl carrier protein: accB (EUU25_15085).
(2) Malonyl-CoA <=> Malonyl-[acyl-carrier protein]. Malonyl-CoA + Acyl-carrier protein <=> CoA + Malonyl-[acyl-carrier protein] (R01626, EC 2.3.1.39). Catalysed by [acyl-carrier-protein] S-malonyltransferase: fabD (EUU25_09855).
(3) From the substrate of step 1: Acetyl-CoA <=> Acetyl-[acyl-carrier protein]. Reaction R01624.
(4) Acetyl-[acyl-carrier protein] + Malonyl-[acyl-carrier protein] <=> Acetoacetyl-[acp]. Reaction R04355 (fabF), as in step 1 of module M00083.
  Alternative to steps 3-4: Acetyl-CoA + Malonyl-[acyl-carrier protein] <=> Acetoacetyl-[acp]. Acetyl-CoA + Malonyl-[acyl-carrier protein] <=> Acetoacetyl-[acp] + CoA + CO2 (R10707, EC 2.3.1.180). Catalysed by 3-oxoacyl-[acyl-carrier-protein] synthase III: EUU25_15000.

dTDP-L-Rha biosynthesis, Glc-1P => dTDP-L-Rha (module M00793, complete in this genome)
(1) D-Glucose 1-phosphate <=> dTDP-glucose. dTTP + D-Glucose 1-phosphate <=> Diphosphate + dTDP-glucose (R02328, EC 2.7.7.24). Catalysed by glucose-1-phosphate thymidylyltransferase: rfbA (EUU25_16165).
(2) dTDP-glucose <=> dTDP-4-oxo-6-deoxy-D-glucose. dTDP-glucose <=> dTDP-4-oxo-6-deoxy-D-glucose + H2O (R06513, EC 4.2.1.46). Catalysed by dTDP-glucose 4,6-dehydratase: rfbB (EUU25_16175).
(3) dTDP-4-oxo-6-deoxy-D-glucose <=> dTDP-4-dehydro-beta-L-rhamnose (R06514, EC 5.1.3.13). Catalysed by dTDP-4-dehydrorhamnose 3,5-epimerase: rfbC (EUU25_16180).
(4) dTDP-4-dehydro-beta-L-rhamnose <=> dTDP-L-rhamnose. dTDP-L-rhamnose + NADP+ <=> dTDP-4-dehydro-beta-L-rhamnose + NADPH + H+ (R02777, EC 1.1.1.133). Catalysed by dTDP-4-dehydrorhamnose reductase: rfbD (EUU25_16170).

Lipoic acid biosynthesis, plants and bacteria, octanoyl-ACP => dihydrolipoyl-E2/H (module M00881, complete in this genome)
(1) Octanoyl-[acp] <=> [Lipoyl-carrier protein E2]-N6-octanoyl-L-lysine. Octanoyl-[acp] + Lipoyl-carrier protein E2 <=> [Lipoyl-carrier protein E2]-N6-octanoyl-L-lysine + Acyl-carrier protein (R12427, EC 2.3.1.181). Catalysed by lipoyl(octanoyl) transferase: lipB (EUU25_07330).
(2) [Lipoyl-carrier protein E2]-N6-octanoyl-L-lysine <=> Enzyme N6-(dihydrolipoyl)lysine. [Lipoyl-carrier protein E2]-N6-octanoyl-L-lysine + [Fe-S] cluster scaffold protein carrying a [4Fe-4S]2+ cluster + 2 S-Adenosyl-L-methionine + 2 Reduced [2Fe-2S] ferredoxin + 8 H+ <=> Enzyme N6-(dihydrolipoyl)lysine + [Fe-S] cluster scaffold protein + 2 Hydrogen sulfide + 4 Fe2+ + 2 L-Methionine + 2 5'-Deoxyadenosine + 2 Oxidized [2Fe-2S] ferredoxin (R12423, EC 2.8.1.8). Catalysed by lipoyl synthase: lipA (EUU25_03745).
(3) From the substrate of step 1: Octanoyl-[acp] <=> [Glycine cleavage system H]-N6-octanoyl-L-lysine. Octanoyl-[acp] + Glycine cleavage system H <=> [Glycine cleavage system H]-N6-octanoyl-L-lysine + Acyl-carrier protein (R12428, EC 2.3.1.181). Catalysed by lipoyl(octanoyl) transferase: lipB.
(4) [Glycine cleavage system H]-N6-octanoyl-L-lysine <=> Dihydrolipoylprotein. [Glycine cleavage system H]-N6-octanoyl-L-lysine + [Fe-S] cluster scaffold protein carrying a [4Fe-4S]2+ cluster + 2 S-Adenosyl-L-methionine + 2 Reduced [2Fe-2S] ferredoxin + 8 H+ <=> Dihydrolipoylprotein + [Fe-S] cluster scaffold protein + 2 Hydrogen sulfide + 4 Fe2+ + 2 L-Methionine + 2 5'-Deoxyadenosine + 2 Oxidized [2Fe-2S] ferredoxin (R12424, EC 2.8.1.8). Catalysed by lipoyl synthase: lipA.

Zeaxanthin biosynthesis, lycopene => beta-carotene => zeaxanthin (module M01045, complete in this genome)
(1) Lycopene <=> gamma-Carotene (R05341, EC 5.5.1.19). Catalysed by lycopene beta-cyclase: crtY (EUU25_08135).
(2) gamma-Carotene <=> beta-Carotene (R03824, EC 5.5.1.19). Catalysed by lycopene beta-cyclase: crtY.
(3) beta-Carotene => beta-Cryptoxanthin. beta-Carotene + 2 Reduced ferredoxin + H+ + Oxygen <=> beta-Cryptoxanthin + 2 Oxidized ferredoxin + H2O (R07558, EC 1.14.15.24). Catalysed by beta-carotene 3-hydroxylase: EUU25_11290.
(4) beta-Cryptoxanthin => Zeaxanthin. beta-Cryptoxanthin + 2 Reduced ferredoxin + H+ + Oxygen <=> Zeaxanthin + 2 Oxidized ferredoxin + H2O (R07559, EC 1.14.15.24). Catalysed by beta-carotene 3-hydroxylase: EUU25_11290.

Serine biosynthesis, glycerate-3P => serine (module M00020, complete in this genome)
(1) 3-Phospho-D-glycerate <=> 3-Phosphonooxypyruvate. 3-Phospho-D-glycerate + NAD+ <=> 3-Phosphonooxypyruvate + NADH + H+ (R01513, EC 1.1.1.95). Catalysed by D-3-phosphoglycerate dehydrogenase / 2-oxoglutarate reductase: EUU25_01700.
(2) 3-Phosphonooxypyruvate <=> O-Phospho-L-serine. O-Phospho-L-serine + 2-Oxoglutarate <=> 3-Phosphonooxypyruvate + L-Glutamate (R04173, EC 2.6.1.52). Catalysed by phosphoserine aminotransferase: EUU25_01695.
(3) O-Phospho-L-serine <=> L-Serine. O-Phospho-L-serine + H2O <=> L-Serine + Orthophosphate (R00582, EC 3.1.3.3). Catalysed by phosphoserine phosphatase: serB (EUU25_03440).

Phenylalanine biosynthesis, chorismate => phenylpyruvate => phenylalanine (module M00024, complete in this genome)
(1) Chorismate <=> Prephenate (R01715, EC 5.4.99.5). Catalysed by chorismate mutase: EUU25_07475.
(2) Prephenate <=> Phenylpyruvate. Prephenate <=> Phenylpyruvate + H2O + CO2 (R01373, EC 4.2.1.51). Catalysed by prephenate dehydratase: EUU25_01660.
(3) Phenylpyruvate <=> L-Phenylalanine. L-Phenylalanine + 2-Oxoglutarate <=> Phenylpyruvate + L-Glutamate (R00694, EC 2.6.1.1, 2.6.1.57, 2.6.1.9). Catalysed by aspartate aminotransferase: EUU25_12545; histidinol-phosphate aminotransferase: EUU25_14265; aromatic-amino-acid transaminase: EUU25_08970.

Tyrosine biosynthesis, chorismate => arogenate => tyrosine (module M00040, complete in this genome)
(1) Chorismate <=> Prephenate. Reaction R01715 (EUU25_07475), as in step 1 of module M00024.
(2) Prephenate <=> L-Arogenate. Oxaloacetate + L-Arogenate <=> L-Aspartate + Prephenate (R01731, EC 2.6.1.57). Catalysed by aromatic-amino-acid transaminase: EUU25_08970.
(3) L-Arogenate <=> L-Tyrosine. L-Arogenate + NAD+ <=> L-Tyrosine + CO2 + NADH + H+ (R00732, EC 1.3.1.43). Catalysed by cyclohexadieny/prephenate dehydrogenase: EUU25_14270.

Proline biosynthesis, glutamate => proline (module M00015, complete in this genome)
(1) L-Glutamate <=> L-Glutamyl 5-phosphate. ATP + L-Glutamate <=> ADP + L-Glutamyl 5-phosphate (R00239, EC 2.7.2.11). Catalysed by glutamate 5-kinase: EUU25_15425.
(2) L-Glutamyl 5-phosphate <=> L-Glutamate 5-semialdehyde. L-Glutamate 5-semialdehyde + Orthophosphate + NADP+ <=> L-Glutamyl 5-phosphate + NADPH + H+ (R03313, EC 1.2.1.41). Catalysed by glutamate-5-semialdehyde dehydrogenase: EUU25_13955.
(3) L-Glutamate 5-semialdehyde <=> (S)-1-Pyrroline-5-carboxylate. L-Glutamate 5-semialdehyde <=> (S)-1-Pyrroline-5-carboxylate + H2O (R03314). Non-enzymatic.
(4) (S)-1-Pyrroline-5-carboxylate <=> L-Proline. L-Proline + NADP+ <=> (S)-1-Pyrroline-5-carboxylate + NADPH + H+ (R01251, EC 1.5.1.2). Catalysed by pyrroline-5-carboxylate reductase: EUU25_10800.

Propanoyl-CoA metabolism, propanoyl-CoA => succinyl-CoA (module M00741, complete in this genome)
(1) Propanoyl-CoA <=> (S)-Methylmalonyl-CoA. ATP + Propanoyl-CoA + HCO3- <=> ADP + Orthophosphate + (S)-Methylmalonyl-CoA (R01859, EC 6.4.1.3). Catalysed by propionyl-CoA carboxylase alpha subunit: EUU25_03945; propionyl-CoA carboxylase beta subunit: EUU25_03980.
(2) (S)-Methylmalonyl-CoA <=> (R)-Methylmalonyl-CoA. (R)-Methylmalonyl-CoA <=> (S)-Methylmalonyl-CoA (R02765, EC 5.1.99.1). Catalysed by methylmalonyl-CoA/ethylmalonyl-CoA epimerase: mce (EUU25_03970).
(3) (R)-Methylmalonyl-CoA <=> Succinyl-CoA (R00833, EC 5.4.99.2). Catalysed by methylmalonyl-CoA mutase: EUU25_03960.

Pyruvate oxidation, pyruvate => acetyl-CoA (module M00307, complete in this genome)
(1) Pyruvate + Thiamin diphosphate => 2-(alpha-Hydroxyethyl)thiamine diphosphate. Pyruvate + Thiamin diphosphate <=> 2-(alpha-Hydroxyethyl)thiamine diphosphate + CO2 (R00014, EC 1.2.4.1, 2.2.1.6). Catalysed by pyruvate dehydrogenase E1 component subunit alpha: pdhA (EUU25_04925); pyruvate dehydrogenase E1 component subunit beta: EUU25_04920; pyruvate dehydrogenase E1 component: EUU25_02380; acetolactate synthase I/II/III large subunit: EUU25_03430; acetolactate synthase I/III small subunit: ilvN.
(2) 2-(alpha-Hydroxyethyl)thiamine diphosphate + Enzyme N6-(lipoyl)lysine <=> [Dihydrolipoyllysine-residue acetyltransferase] S-acetyldihydrolipoyllysine + Thiamin diphosphate (R03270, EC 1.2.4.1). Catalysed by pyruvate dehydrogenase E1 component subunit alpha: pdhA; pyruvate dehydrogenase E1 component subunit beta: EUU25_04920; pyruvate dehydrogenase E1 component: EUU25_02380.
(3) [Dihydrolipoyllysine-residue acetyltransferase] S-acetyldihydrolipoyllysine => Acetyl-CoA + Enzyme N6-(dihydrolipoyl)lysine. Acetyl-CoA + Enzyme N6-(dihydrolipoyl)lysine <=> CoA + [Dihydrolipoyllysine-residue acetyltransferase] S-acetyldihydrolipoyllysine (R02569, EC 2.3.1.12). Catalysed by pyruvate dehydrogenase E2 component (dihydrolipoyllysine-residue acetyltransferase): EUU25_03885.
  Alternative to steps 1-3: Pyruvate <=> Acetyl-CoA. Pyruvate + CoA + NAD+ <=> Acetyl-CoA + CO2 + NADH + H+ (R00209, EC 1.2.1.104). Catalysed by pyruvate dehydrogenase E1 component subunit alpha: pdhA; pyruvate dehydrogenase E1 component subunit beta: EUU25_04920; pyruvate dehydrogenase E1 component: EUU25_02380; dihydrolipoyl dehydrogenase: lpdA; pyruvate dehydrogenase E2 component (dihydrolipoyllysine-residue acetyltransferase): EUU25_03885. Alternatively: 2 Reduced ferredoxin + Acetyl-CoA + CO2 + 2 H+ <=> 2 Oxidized ferredoxin + Pyruvate + CoA (R01196, EC 1.2.7.11). Catalysed by 2-oxoglutarate/2-oxoacid ferredoxin oxidoreductase subunit alpha: EUU25_05570; 2-oxoglutarate/2-oxoacid ferredoxin oxidoreductase subunit beta: EUU25_05565.
(4) Enzyme N6-(dihydrolipoyl)lysine <=> Enzyme N6-(lipoyl)lysine. Reaction R07618 (lpdA), as in step 6 of module M00009.

Phosphatidylethanolamine (PE) biosynthesis, PA => PS => PE (module M00093, complete in this genome)
(1) Phosphatidate <=> CDP-diacylglycerol. CTP + Phosphatidate <=> Diphosphate + CDP-diacylglycerol (R01799, EC 2.7.7.41). Catalysed by phosphatidate cytidylyltransferase: EUU25_03325.
(2) CDP-diacylglycerol <=> Phosphatidylserine. CDP-diacylglycerol + L-Serine <=> CMP + Phosphatidylserine (R01800, EC 2.7.8.8). Catalysed by CDP-diacylglycerol---serine O-phosphatidyltransferase: EUU25_05685.
(3) Phosphatidylserine <=> Phosphatidylethanolamine. Phosphatidylserine <=> Phosphatidylethanolamine + CO2 (R02055, EC 4.1.1.65). Catalysed by phosphatidylserine decarboxylase: EUU25_05690.

Arginine biosynthesis, ornithine => arginine (module M00844, complete in this genome)
(1) Carbamoyl phosphate + L-Ornithine <=> L-Citrulline. Carbamoyl phosphate + L-Ornithine <=> Orthophosphate + L-Citrulline (R01398, EC 2.1.3.3). Catalysed by ornithine carbamoyltransferase: argF (EUU25_16085).
(2) L-Citrulline + L-Aspartate <=> N-(L-Arginino)succinate. ATP + L-Citrulline + L-Aspartate <=> AMP + Diphosphate + N-(L-Arginino)succinate (R01954, EC 6.3.4.5). Catalysed by argininosuccinate synthase: EUU25_00375.
(3) N-(L-Arginino)succinate <=> L-Arginine + Fumarate. N-(L-Arginino)succinate <=> Fumarate + L-Arginine (R01086, EC 4.3.2.1). Catalysed by argininosuccinate lyase: argH (EUU25_10780).

GDP-Man biosynthesis, Fru-6P => GDP-Man (module M01000, complete in this genome)
(1) D-Fructose 6-phosphate <=> D-Mannose 6-phosphate. D-Mannose 6-phosphate <=> D-Fructose 6-phosphate (R00772, EC 5.3.1.8). Catalysed by mannose-1-phosphate guanylyltransferase / mannose-6-phosphate isomerase: EUU25_04655.
(2) D-Mannose 6-phosphate <=> D-Mannose 1-phosphate (R01818, EC 5.4.2.8). Catalysed by phosphomannomutase: EUU25_12355.
(3) D-Mannose 1-phosphate <=> GDP-mannose. GTP + D-Mannose 1-phosphate <=> Diphosphate + GDP-mannose (R00885, EC 2.7.7.13). Catalysed by mannose-1-phosphate guanylyltransferase / mannose-6-phosphate isomerase: EUU25_04655.

Cysteine biosynthesis, serine => cysteine (module M00021, complete in this genome)
(1) L-Serine <=> O-Acetyl-L-serine. L-Serine + Acetyl-CoA <=> O-Acetyl-L-serine + CoA (R00586, EC 2.3.1.30). Catalysed by serine O-acetyltransferase: EUU25_15785.
(2) O-Acetyl-L-serine + Hydrogen sulfide <=> L-Cysteine. O-Acetyl-L-serine + Hydrogen sulfide <=> L-Cysteine + Acetate (R00897, EC 2.5.1.47). Catalysed by cysteine synthase: cysK (EUU25_03475), EUU25_06725.

Glutathione biosynthesis, glutamate => glutathione (module M00118, complete in this genome)
(1) L-Glutamate <=> gamma-L-Glutamyl-L-cysteine. ATP + L-Glutamate + L-Cysteine <=> ADP + Orthophosphate + gamma-L-Glutamyl-L-cysteine (R00894, EC 6.3.2.2). Catalysed by glutamate---cysteine ligase: EUU25_09485.
(2) gamma-L-Glutamyl-L-cysteine <=> Glutathione. ATP + gamma-L-Glutamyl-L-cysteine + Glycine <=> ADP + Orthophosphate + Glutathione (R00497, EC 6.3.2.3). Catalysed by glutathione synthase: EUU25_07775.

CAM (Crassulacean acid metabolism), light (module M00169, complete in this genome)
(1) (S)-Malate <=> Pyruvate + CO2. (S)-Malate + NADP+ <=> Pyruvate + CO2 + NADPH + H+ (R00216, EC 1.1.1.40). Catalysed by malate dehydrogenase (oxaloacetate-decarboxylating)(NADP+): EUU25_12790.
(2) Pyruvate <=> Phosphoenolpyruvate. ATP + Pyruvate + Orthophosphate <=> AMP + Phosphoenolpyruvate + Diphosphate (R00206, EC 2.7.9.1). Catalysed by pyruvate, orthophosphate dikinase: EUU25_08195.

Proline degradation, proline => glutamate (module M00970, complete in this genome)
(1) L-Proline <=> (S)-1-Pyrroline-5-carboxylate. L-Proline + Quinone <=> (S)-1-Pyrroline-5-carboxylate + Hydroquinone (R01253, EC 1.5.5.2). Catalysed by RHH-type transcriptional regulator, proline utilization regulon repressor / proline dehydrogenase / delta 1-pyrroline-5-carboxylate dehydrogenase: EUU25_01810.
(2) (S)-1-Pyrroline-5-carboxylate <=> L-Glutamate 5-semialdehyde. L-Glutamate 5-semialdehyde <=> (S)-1-Pyrroline-5-carboxylate + H2O (R03314). Non-enzymatic.
(3) L-Glutamate 5-semialdehyde <=> L-Glutamate. L-Glutamate 5-semialdehyde + NADP+ + H2O <=> L-Glutamate + NADPH + H+ (R13148, EC 1.2.1.88). Catalysed by RHH-type transcriptional regulator, proline utilization regulon repressor / proline dehydrogenase / delta 1-pyrroline-5-carboxylate dehydrogenase: EUU25_01810.

UDP-GlcA/GalA biosynthesis, UDP-Glc => UDP-GlcA => UDP-GalA (module M00999, complete in this genome)
(1) UDP-glucose <=> UDP-glucuronate. UDP-glucose + H2O + 2 NAD+ <=> UDP-glucuronate + 2 NADH + 2 H+ (R00286, EC 1.1.1.22). Catalysed by UDPglucose 6-dehydrogenase: EUU25_13530.
(2) UDP-glucuronate <=> UDP-D-galacturonate (R01385, EC 5.1.3.6). Catalysed by UDP-glucuronate 4-epimerase: EUU25_12325.

UDP-ManNAcA biosynthesis, UDP-GlcNAc => UDP-ManNAcA (module M01014, complete in this genome)
(1) UDP-N-acetyl-alpha-D-glucosamine <=> UDP-N-acetyl-D-mannosamine (R00420, EC 5.1.3.14). Catalysed by UDP-N-acetylglucosamine 2-epimerase (non-hydrolysing): EUU25_06565, EUU25_12245.
(2) UDP-N-acetyl-D-mannosamine <=> UDP-N-acetyl-D-mannosaminouronate. UDP-N-acetyl-D-mannosamine + 2 NAD+ + H2O <=> UDP-N-acetyl-D-mannosaminouronate + 2 NADH + 2 H+ (R03317, EC 1.1.1.336). Catalysed by UDP-N-acetyl-D-mannosaminuronic acid dehydrogenase: EUU25_06570, EUU25_12190.

Reductive pentose phosphate cycle (Calvin cycle) (module M00165, partly present)
(1) CO2 + D-Ribulose 1,5-bisphosphate <=> 3-Phospho-D-glycerate. Reaction R00024.
(2) 3-Phospho-D-glycerate <=> 3-Phospho-D-glyceroyl phosphate. Reaction R01512 (EUU25_04385), as in step 4 of module M00003.
(3) 3-Phospho-D-glyceroyl phosphate <=> D-Glyceraldehyde 3-phosphate. Reaction R01061 (gap), as in step 5 of module M00003.
(4) D-Glyceraldehyde 3-phosphate <=> Glycerone phosphate. Reaction R01015 (EUU25_04180), as in step 6 of module M00003.
(5) D-Glyceraldehyde 3-phosphate + Glycerone phosphate <=> D-Fructose 1,6-bisphosphate. Reaction R01068 (EUU25_04380), as in step 7 of module M00003.
(6) D-Fructose 1,6-bisphosphate <=> D-Fructose 6-phosphate. Reaction R00762 (glpX), as in step 8 of module M00003.
(7) D-Fructose 6-phosphate + D-Glyceraldehyde 3-phosphate <=> D-Erythrose 4-phosphate + D-Xylulose 5-phosphate. Reaction R01067 (tkt), as in step 8 of module M00004.
(8) D-Erythrose 4-phosphate + Glycerone phosphate <=> Sedoheptulose 1,7-bisphosphate. Sedoheptulose 1,7-bisphosphate <=> Glycerone phosphate + D-Erythrose 4-phosphate (R01829, EC 4.1.2.13). Catalysed by fructose-bisphosphate aldolase, class I: EUU25_04380.
(9) From the product of step 7: D-Erythrose 4-phosphate + D-Fructose 6-phosphate <=> Sedoheptulose 7-phosphate + D-Glyceraldehyde 3-phosphate. Reaction R08575 (EUU25_00005, fsa), as in step 7 of module M00004.
(10) From the product of step 8: Sedoheptulose 1,7-bisphosphate <=> Sedoheptulose 7-phosphate. Sedoheptulose 1,7-bisphosphate + H2O <=> Sedoheptulose 7-phosphate + Orthophosphate (R01845, EC 3.1.3.11, 3.1.3.37). Catalysed by fructose-1,6-bisphosphatase II / sedoheptulose-1,7-bisphosphatase: glpX.
(11) Sedoheptulose 7-phosphate + D-Glyceraldehyde 3-phosphate <=> D-Ribose 5-phosphate + D-Xylulose 5-phosphate. Reaction R01641 (tkt), as in step 6 of module M00004.
(12) D-Ribose 5-phosphate <=> D-Ribulose 5-phosphate. Reaction R01056 (rpiB), as in step 5 of module M00004.
(13) From the product of step 11: D-Xylulose 5-phosphate <=> D-Ribulose 5-phosphate. Reaction R01529 (EUU25_13060), as in step 4 of module M00004.
(14) D-Ribulose 5-phosphate <=> D-Ribulose 1,5-bisphosphate. Reaction R01523.

Glycolysis (Embden-Meyerhof pathway), glucose => pyruvate (module M00001, partly present)
(1) alpha-D-Glucose <=> alpha-D-Glucose 6-phosphate. ATP + alpha-D-Glucose <=> ADP + alpha-D-Glucose 6-phosphate (R01786, EC 2.7.1.2). Catalysed by glucokinase: glk (EUU25_02560).
(2) alpha-D-Glucose 6-phosphate <=> D-Fructose 6-phosphate. Reaction R13199 (EUU25_04005), as in step 9 of module M00004.
(3) D-Fructose 6-phosphate <=> D-Fructose 1,6-bisphosphate. Reaction R00756 or R05805.
(4) D-Fructose 1,6-bisphosphate <=> Glycerone phosphate + D-Glyceraldehyde 3-phosphate. Reaction R01068 (EUU25_04380), as in step 7 of module M00003.
(5) Glycerone phosphate <=> D-Glyceraldehyde 3-phosphate. Reaction R01015 (EUU25_04180), as in step 6 of module M00003.
(6) D-Glyceraldehyde 3-phosphate <=> 3-Phospho-D-glyceroyl phosphate. Reaction R01061 (gap), as in step 5 of module M00003.
(7) 3-Phospho-D-glyceroyl phosphate <=> 3-Phospho-D-glycerate. Reaction R01512 (EUU25_04385), as in step 4 of module M00003.
(8) 3-Phospho-D-glycerate <=> 2-Phospho-D-glycerate. Reaction R01518 (EUU25_11775), as in step 3 of module M00003.
(9) 2-Phospho-D-glycerate <=> Phosphoenolpyruvate. Reaction R00658 (EUU25_04935), as in step 2 of module M00003.
(10) Phosphoenolpyruvate <=> Pyruvate. ATP + Pyruvate <=> ADP + Phosphoenolpyruvate (R00200, EC 2.7.1.40). Catalysed by pyruvate kinase: pyk (EUU25_10905).

Methionine biosynthesis, aspartate => homoserine => methionine (module M00017, partly present)
(1) L-Aspartate <=> 4-Phospho-L-aspartate. Reaction R00480 (EUU25_01085), as in step 1 of module M00016.
(2) 4-Phospho-L-aspartate <=> L-Aspartate 4-semialdehyde. Reaction R02291 (EUU25_05215), as in step 2 of module M00016.
(3) L-Aspartate 4-semialdehyde <=> L-Homoserine. Reaction R01773 (EUU25_11960), as in step 3 of module M00018. Alternatively: Reaction R01775 (EUU25_11960), as in step 3 of module M00018.
(4) L-Homoserine <=> O-Succinyl-L-homoserine. Succinyl-CoA + L-Homoserine <=> CoA + O-Succinyl-L-homoserine (R01777, EC 2.3.1.46). Catalysed by homoserine O-acetyltransferase/O-succinyltransferase: EUU25_04195, EUU25_14260.
(5) O-Succinyl-L-homoserine <=> L-Cystathionine. Reaction R03260.
(6) From the product of step 3: L-Homoserine <=> O-Phospho-L-homoserine. Reaction R01771 (thrB), as in step 4 of module M00018.
(7) O-Phospho-L-homoserine <=> L-Cystathionine. Reaction R13363.
(8) L-Cystathionine <=> L-Homocysteine. L-Cystathionine + H2O <=> L-Homocysteine + Ammonia + Pyruvate (R01286, EC 4.4.1.13). Catalysed by cysteine-S-conjugate beta-lyase: metC (EUU25_11945).
(9) L-Homocysteine <=> L-Methionine. 5-Methyltetrahydrofolate + L-Homocysteine <=> Tetrahydrofolate + L-Methionine (R00946, EC 2.1.1.13). Catalysed by 5-methyltetrahydrofolate--homocysteine methyltransferase: metH (EUU25_11890). Alternatively: 5-Methyltetrahydropteroyltri-L-glutamate + L-Homocysteine <=> Tetrahydropteroyltri-L-glutamate + L-Methionine (R04405, EC 2.1.1.14). Catalysed by 5-methyltetrahydropteroyltriglutamate--homocysteine methyltransferase: EUU25_10495.

Heme biosynthesis, plants and bacteria, glutamate => heme (module M00121, partly present)
(1) L-Glutamate <=> L-Glutamyl-tRNA(Glu). tRNA(Glu) + L-Glutamate + ATP <=> L-Glutamyl-tRNA(Glu) + Diphosphate + AMP (R05578, EC 6.1.1.17). Catalysed by glutamyl-tRNA synthetase: EUU25_14410.
(2) L-Glutamyl-tRNA(Glu) <=> (S)-4-Amino-5-oxopentanoate. Reaction R04109.
(3) (S)-4-Amino-5-oxopentanoate <=> 5-Aminolevulinate. 5-Aminolevulinate <=> (S)-4-Amino-5-oxopentanoate (R02272, EC 5.4.3.8). Catalysed by glutamate-1-semialdehyde 2,1-aminomutase: EUU25_03250, EUU25_08620, EUU25_12165.
(4) 5-Aminolevulinate <=> Porphobilinogen. 2 5-Aminolevulinate <=> Porphobilinogen + 2 H2O (R00036, EC 4.2.1.24). Catalysed by porphobilinogen synthase: hemB (EUU25_00155).
(5) Porphobilinogen <=> Hydroxymethylbilane. 4 Porphobilinogen + H2O <=> Hydroxymethylbilane + 4 Ammonia (R00084, EC 2.5.1.61). Catalysed by hydroxymethylbilane synthase: EUU25_10605.
(6) Hydroxymethylbilane <=> Uroporphyrinogen III. Hydroxymethylbilane <=> Uroporphyrinogen III + H2O (R03165, EC 4.2.1.75). Catalysed by uroporphyrinogen-III synthase: EUU25_10600.
(7) Uroporphyrinogen III <=> Coproporphyrinogen III. Uroporphyrinogen III <=> Coproporphyrinogen III + 4 CO2 (R03197, EC 4.1.1.37). Catalysed by uroporphyrinogen decarboxylase: EUU25_12670.
(8) Coproporphyrinogen III <=> Protoporphyrinogen IX. Coproporphyrinogen III + Oxygen <=> Protoporphyrinogen IX + 2 CO2 + 2 H2O (R03220, EC 1.3.3.3). Catalysed by coproporphyrinogen III oxidase: EUU25_07320. Alternatively: Coproporphyrinogen III + 2 S-Adenosyl-L-methionine <=> Protoporphyrinogen IX + 2 CO2 + 2 L-Methionine + 2 5'-Deoxyadenosine (R06895, EC 1.3.98.3). Catalysed by oxygen-independent coproporphyrinogen III oxidase: hemN (EUU25_13535).
(9) Protoporphyrinogen IX <=> Protoporphyrin. Reaction R03222 or R09489 or R12605.
(10) Protoporphyrin <=> Heme. Protoporphyrin + Fe2+ <=> Heme + 2 H+ (R00310, EC 4.98.1.1). Catalysed by protoporphyrin/coproporphyrin ferrochelatase: EUU25_09675.

Riboflavin biosynthesis, plants and bacteria, GTP => riboflavin/FMN/FAD (module M00125, partly present)
(1) GTP <=> 2,5-Diamino-6-(5-phospho-D-ribosylamino)pyrimidin-4(3H)-one. GTP + 4 H2O <=> Formate + 2,5-Diamino-6-(5-phospho-D-ribosylamino)pyrimidin-4(3H)-one + 2 Orthophosphate (R00425, EC 3.5.4.25). Catalysed by GTP cyclohydrolase II: ribA (EUU25_12435); 3,4-dihydroxy 2-butanone 4-phosphate synthase / GTP cyclohydrolase II: ribB (EUU25_02745).
(2) 2,5-Diamino-6-(5-phospho-D-ribosylamino)pyrimidin-4(3H)-one <=> 5-Amino-6-(5'-phosphoribosylamino)uracil. 2,5-Diamino-6-(5-phospho-D-ribosylamino)pyrimidin-4(3H)-one + H2O <=> 5-Amino-6-(5'-phosphoribosylamino)uracil + Ammonia (R03459, EC 3.5.4.26). Catalysed by diaminohydroxyphosphoribosylaminopyrimidine deaminase / 5-amino-6-(5-phosphoribosylamino)uracil reductase: ribD (EUU25_12960).
(3) 5-Amino-6-(5'-phosphoribosylamino)uracil <=> 5-Amino-6-(5'-phospho-D-ribitylamino)uracil. 5-Amino-6-(5'-phospho-D-ribitylamino)uracil + NADP+ <=> 5-Amino-6-(5'-phosphoribosylamino)uracil + NADPH + H+ (R03458, EC 1.1.1.193). Catalysed by diaminohydroxyphosphoribosylaminopyrimidine deaminase / 5-amino-6-(5-phosphoribosylamino)uracil reductase: ribD.
